Pathway: Aminoacyl-tRNA biosynthesis - Paenibacillus sp. FA6
KEGG pathway pafa00970
Organism: Paenibacillus sp. FA6 (Prokaryotes > Bacteria > Bacilli > Paenibacillus)
Derived from the reference map by orthology, which does not show that the pathway is active here.
Only part of this genome's gene assignments is listed here.
Class: Genetic Information Processing > Translation

Reactions
  L-Tyrosine => L-Tyrosyl-tRNA(Tyr). ATP + L-Tyrosine + tRNA(Tyr) <=> AMP + Diphosphate + L-Tyrosyl-tRNA(Tyr) (R02918, EC 6.1.1.1). Catalysed by tyrosyl-tRNA synthetase: tyrS (ACP8HI_01600).
  L-Asparagine => L-Asparaginyl-tRNA(Asn). ATP + L-Asparagine + tRNA(Asn) <=> AMP + Diphosphate + L-Asparaginyl-tRNA(Asn) (R03648, EC 6.1.1.22). Catalysed by asparaginyl-tRNA synthetase: asnS (ACP8HI_11590).
  L-Asparaginyl-tRNA(Asn) => L-Aspartyl-tRNA(Asn). L-Asparaginyl-tRNA(Asn) + L-Glutamate + Orthophosphate + ADP <=> L-Aspartyl-tRNA(Asn) + L-Glutamine + ATP + H2O (R04212, EC 6.3.5.6). Catalysed by aspartyl-tRNA(Asn)/glutamyl-tRNA(Gln) amidotransferase subunit B: gatB (ACP8HI_26915).
  L-Glutamate => L-Glutamyl-tRNA(Gln). ATP + L-Glutamate + tRNA(Gln) <=> AMP + Diphosphate + L-Glutamyl-tRNA(Gln) (R03651, EC 6.1.1.24). Catalysed by nondiscriminating glutamyl-tRNA synthetase: gltX (ACP8HI_25790).
  Glutaminyl-tRNA => L-Glutamyl-tRNA(Gln). Glutaminyl-tRNA + L-Glutamate + Orthophosphate + ADP <=> L-Glutamyl-tRNA(Gln) + L-Glutamine + ATP + H2O (R03905, EC 6.3.5.7). Catalysed by aspartyl-tRNA(Asn)/glutamyl-tRNA(Gln) amidotransferase subunit B: gatB.
  Glycine => Glycyl-tRNA(Gly). ATP + Glycine + tRNA(Gly) <=> AMP + Diphosphate + Glycyl-tRNA(Gly) (R03654, EC 6.1.1.14). Catalysed by glycyl-tRNA synthetase alpha chain: glyQ (ACP8HI_14095).
  L-Proline => L-Prolyl-tRNA(Pro). ATP + L-Proline + tRNA(Pro) <=> AMP + Diphosphate + L-Prolyl-tRNA(Pro) (R03661, EC 6.1.1.15). Catalysed by prolyl-tRNA synthetase: proS (ACP8HI_05770).
  L-Glutamate => L-Glutamyl-tRNA(Glu). tRNA(Glu) + L-Glutamate + ATP <=> L-Glutamyl-tRNA(Glu) + Diphosphate + AMP (R05578, EC 6.1.1.24). Catalysed by nondiscriminating glutamyl-tRNA synthetase: gltX.
